Cofactor and Prosthetic Group Biosynthesis in Thermoanaerobacterium thermosaccharolyticum DSM 571
Subsystem of KBase model GCF_000145615.1, a genome-scale metabolic model of Thermoanaerobacterium thermosaccharolyticum DSM 571. It holds 4 reactions and 7 genes.
The model file names no subsystems; reactions are grouped by the subsystem or pathway that their identifiers have in BiGG, VMH, KEGG or MetaCyc, so a group may be only a fragment of its pathway.

reaction | equation | compartment | EC | gene rule | PMID
rxn05293_c0: 2C-methyl-D-erythritol 2,4 cyclodiphosphate dehydratase | NADH + H+ + 2-C-methyl-D-erythritol2-4-cyclodiphosphate => H2O + NAD + 1-Hydroxy-2-methyl-2-butenyl 4-diphosphate | cytosol | - | ispG | -
rxn09310_c0: thiazole phosphate synthesis | ATP + L-Tyrosine + L-Cysteine + 1-deoxy-D-xylulose5-phosphate => H2O + CO2 + PPi + AMP + L-Alanine + 2 H+ + 4-Methyl-5--2-phosphoethyl-thiazole + 4-Hydroxy-benzylalcohol | cytosol | - | thiS and nifS and TTHE_RS08830 and TTHE_RS13575 and TTHE_RS07915 | -
rxn04046_c0: Cobalt-precorrin-2 C(20)-methyltransferase | S-Adenosyl-L-methionine + 2 H+ + Cobalt-precorrin 2 <=> S-Adenosyl-homocysteine + Cobalt-precorrin 3 | cytosol | 2.1.1.151 | cobI | -
rxn10094_c0: S-adenosylmethione:2-demethylmenaquinone methyltransferase | S-Adenosyl-L-methionine + 2-Demethylmenaquinone 8 => S-Adenosyl-homocysteine + H+ + Menaquinone 8 | cytosol | - | - | -

Genes: ispG, thiS, nifS, TTHE_RS08830, TTHE_RS13575, TTHE_RS07915, cobI